ROS detoxification in Escherichia coli H120
Subsystem of AGORA2 Escherichia coli H120, a genome-scale metabolic model of Escherichia coli H120, version 2.01. It holds 3 reactions and 9 genes.

1. Superoxide Dismutase (SPODM), EC 1.15.1.1
   2 H+ + 2 superoxide => Hydrogen peroxide + O2  (cytosol)
   Genes: EREG_RS01135 or (EREG_RS20910 or WP_000007283.1) or EREG_RS20870 or WP_001297064.1 or WP_001296937.1

2. hydrogen peroxide reductase (thioredoxin) (THIORDXi), EC 1.11.1.7
   Hydrogen peroxide + Reduced thioredoxin => 2 H2O + Oxidized thioredoxin  (cytosol)
   Genes: EREG_RS01510

3. Hydrogen-Peroxide:Hydrogen-Peroxide Oxidoreductase Ec:1.11.1.6 (r0010)
   2 Hydrogen peroxide => 2 H2O + O2  (cytosol)
   Genes: (EREG_RS21260 or EREG_RS00720) or (EREG_RS00720 or EREG_RS21260)